# Degradation of aromatic compounds - Vibrio qinghaiensis
KEGG pathway vqi01220
Organism: Vibrio qinghaiensis (Prokaryotes > Bacteria > other Gammaproteobacteria > Vibrio)
Genes are placed on KEGG's reference pathway by orthology. The organism may not use every step.
Class: Pathway map

Microorganisms are known to be capable of degrading diverse chemical substances including man-made chemicals in the environment that are mostly aromatic compounds. This diagram illustrates combination patterns of reaction modules for biodegradation of aromatic compounds, consisting of three main types of ring dihydroxylation modules, followed by meta- or ortho-cleavage modules, together with an optional preprocessing module for converting methyl group to carboxyl group on the aromatic ring.

Reactions:
* Acetaldehyde => Acetyl-CoA. Acetaldehyde + CoA + NAD+ <=> Acetyl-CoA + NADH + H+ (R00228, EC 1.2.1.10). Catalysed by acetaldehyde dehydrogenase / alcohol dehydrogenase: CCZ37_08780.
* 5-Carboxymethyl-2-hydroxymuconate <=> 5-Carboxy-2-oxohept-3-enedioate (R04379, EC 5.3.3.10). Catalysed by 5-carboxymethyl-2-hydroxymuconate isomerase: CCZ37_11870.
* Phenol => 4-Hydroxybenzoate. 4-Hydroxybenzoate <=> Phenol + CO2 (R01238, EC 4.1.1.61). Catalysed by flavin prenyltransferase: CCZ37_11220.
* 1-Hydroxymethylnaphthalene => 1-Naphthaldehyde. 1-Hydroxymethylnaphthalene + NAD+ <=> 1-Naphthaldehyde + NADH + H+ (R06917, EC 1.1.1.1). Catalysed by acetaldehyde dehydrogenase / alcohol dehydrogenase: CCZ37_08780.
* (2-Naphthyl)methanol => 2-Naphthaldehyde. (2-Naphthyl)methanol + NAD+ <=> 2-Naphthaldehyde + NADH + H+ (R06927, EC 1.1.1.1). Catalysed by acetaldehyde dehydrogenase / alcohol dehydrogenase: CCZ37_08780.
